Sulfur Metabolism in an organism or community that the file does not name
Subsystem of CLasIshi_M15 (cristalzucsd/Liberibacter), a genome-scale metabolic model of an organism or community that the file does not name. It holds 6 reactions and 8 genes.

reaction | equation | compartment | EC | gene rule | PMID
FDMO2: FMNH2-dependent monooxygenase (methanesulfonate) | O2 + Reduced FMN + Methanesulfonate -> H+ + H2O + Sulfite + Formaldehyde + FMN | unknownCompartment1 | 1.14.14.34, 1.14.14.5, 1.14.14. | - | -
SULR: Sulfite reductase (NADPH2) | 3 NADPH + 5 H+ + Sulfite -> 3 NADP+ + 3 H2O + Hydrogen sulfide | unknownCompartment1 | 1.8.1.2 | VBICanLib130745_0902 | -
SULabcpp: Sulfate transport via ABC system (periplasm) | ATP + H2O + Sulfate -> H+ + ADP + Phosphate + Sulfate | unknownCompartment1 | 3.6.3.25 | VBICanLib130745_0822 | -
SADT: Sulfate adenylyltransferase | H+ + ATP + Sulfate -> Diphosphate + Adenosine 5'-phosphosulfate | unknownCompartment1 | 2.7.7.4 | - | -
APSR: Adenosine 5'-phosphosulfate reductase; | Reduced thioredoxin + Adenosine 5'-phosphosulfate -> 2 H+ + AMP + Sulfite + Oxidized thioredoxin | unknownCompartment1 | 1.8.4.10 | - | -
TSULabcpp: Thiosulfate transport via ABC system (periplasm) | ATP + H2O + Thiosulfate -> H+ + ADP + Phosphate + Thiosulfate | unknownCompartment1 | 3.6.3.25 | VBICanLib130745_0058 or VBICanLib130745_0243 or VBICanLib130745_0541 or VBICanLib130745_0653 or VBICanLib130745_0691 or VBICanLib130745_0801 | -

Genes: VBICanLib130745_0902, VBICanLib130745_0822, VBICanLib130745_0058, VBICanLib130745_0243, VBICanLib130745_0541, VBICanLib130745_0653, VBICanLib130745_0691, VBICanLib130745_0801